Model Exported from COBRA Toolbox (hongzhonglu/yeast_GEM_multi_omics_analysis): genome-scale metabolic model of Saccharomyces cerevisiae S288C
File BY4741_Unstressed_1784042189_BY50.xml in the GitHub repository hongzhonglu/yeast_GEM_multi_omics_analysis.

The model has 2352 reactions, 2138 metabolites and 717 genes. Metabolites by compartment: cytoplasm 2138.

Subsystems (reactions, genes):
- Exchange reaction: 273, 0
- Transport [c, e]: 193, 81
- SLIME reaction: 188, 0
- Transport [c, m]: 103, 23
- Glycerophospholipid metabolism: 97, 23
- Sphingoglycolipid metabolism: 85, 3
- Transport [erm, lp]: 78, 0
- Glycerolipid metabolism: 73, 17
- Transport [c, erm]: 72, 3
- Purine metabolism: 50, 33
- Transport [c, n]: 49, 0
- Inositol phosphate metabolism: 48, 8
- Transport [ce, erm]: 44, 0
- Pyrimidine metabolism: 41, 29
- Transport [er, g]: 40, 0
- Transport [erm, vm]: 40, 0
- Fatty acid degradation: 36, 5
- Transport [c, lp]: 34, 0
- Transport [c, v]: 32, 6
- Transport [c, ce]: 31, 8
- Transport [erm, mm]: 30, 0
- Transport [c, p]: 29, 2
- Transport [c, er]: 27, 3
- Glycine, serine and threonine metabolism: 26, 22
- Biosynthesis of unsaturated fatty acids: 24, 8
- Transport [erm, gm]: 24, 0
- Fatty acid ester pathway: 24, 20
- tRNA metabolism: 23, 24
- Glycolysis / gluconeogenesis: 23, 37
- Cysteine and methionine metabolism: 21, 22
- Steroid biosynthesis: 20, 15
- Valine, leucine and isoleucine metabolism: 18, 9
- Phenylalanine, tyrosine and tryptophan biosynthesis: 17, 13
- Arginine and proline metabolism: 17, 10
- Citrate cycle (TCA cycle): 15, 20
- Transport [c, mm]: 15, 1
- Complex alcohol metabolism: 14, 13
- Transport [c, g]: 14, 2
- Transport [c, vm]: 14, 1
- Porphyrin and chlorophyll metabolism: 13, 14
- Pentose phosphate pathway: 13, 19
- Nicotinate and nicotinamide metabolism: 13, 16
- Terpenoid backbone biosynthesis: 12, 8
- Dipeptidases: 12, 3
- Histidine metabolism: 11, 8
- Sulfur metabolism: 11, 9
- Thiamine metabolism: 11, 7
- Riboflavin metabolism: 10, 12
- Pantothenate and coa biosynthesis: 10, 11
- Alanine, aspartate and glutamate metabolism: 10, 13
- Tryptophan metabolism: 9, 9
- Folate biosynthesis: 9, 7
- Fatty acid biosynthesis: 9, 8
- Pyruvate metabolism: 9, 13
- Arginine biosynthesis: 9, 8
- Growth: 9, 0
- Tyrosine metabolism: 8, 6
- Oxidative phosphorylation: 8, 52
- Transport [erm, n]: 8, 0
- Transport [vm, gm]: 8, 0
- Transport [vm, ce]: 8, 0
- Starch and sucrose metabolism: 7, 19
- Lysine metabolism: 7, 10
- One carbon pool by folate: 7, 4
- Glyoxylate and dicarboxylate metabolism: 7, 3
- Glutathione metabolism: 7, 14
- Fructose and mannose metabolism: 6, 7
- Phenylalanine metabolism: 6, 11
- Galactose metabolism: 6, 3
- Transport [c, gm]: 6, 0
- Methylglyoxal metabolism: 6, 6
- Sphingolipid metabolism: 5, 4
- Alternate carbon metabolism: 5, 1
- Transport [m, mm]: 5, 3
- Transport [p, m]: 5, 0
- Butanoate metabolism: 4, 5
- Beta-alanine metabolism: 4, 3
- Amino sugar and nucleotide sugar metabolism: 4, 5
- Transport [erm, er]: 4, 0
- Ubiquinone and other terpenoid-quinone biosynthesis: 3, 0
- Biotin metabolism: 3, 2
- N-glycan biosynthesis: 3, 14
- Nitrogen metabolism: 3, 0
- Pentose and glucuronate interconversions: 3, 0
- Transport[c, e]: 3, 1
- C5-branched dibasic acid metabolism: 2, 0
- Vitamin b6 metabolism: 2, 2
- Superoxide metabolism: 2, 2
- Taurine and hypotaurine metabolism: 2, 0
- Propanoate metabolism: 1, 0
- Transport [m, v]: 1, 2
- Threonylcarbamoyladenosine metabolism: 1, 1

Biomass reaction biomass pseudoreaction: 55.3 ATP + 55.3 H2O + lipid + protein + carbohydrate + RNA + DNA + cofactor + ion => 55.3 ADP + biomass + 55.3 H+ + 55.3 phosphate